One subsystem of Mus musculus (SchroederLabWSU/ecMMU1868-TPS), a genome-scale metabolic model of Mus musculus: 46 reactions and 29 genes.

1. Glyoxylate oxidase
   Glyoxylate + H2O + NAD+ + 0.0221931 prot_A0A1B0GQX5 -> 2 H+ + NADH + Oxalate  (cytoplasm)
   Genes: Ldha
   MetaNetX MNXR100304

2. Glyoxylate oxidase
   Glyoxylate + H2O + NAD+ + 0.735765 prot_A0A140LHE8 -> 2 H+ + NADH + Oxalate  (cytoplasm)
   Genes: Uevld
   MetaNetX MNXR100304

3. Glyoxylate oxidase
   Glyoxylate + H2O + NAD+ + 0.0212487 prot_A0A0N4SVV8 + 0.0221931 prot_A0A1B0GQX5 -> 2 H+ + NADH + Oxalate  (cytoplasm)
   Genes: Ldhb and Ldha
   MetaNetX MNXR100304

4. Glyoxylate oxidase
   Glyoxylate + H2O + NAD+ + 0.00960148 prot_Q7TNG8 -> 2 H+ + NADH + Oxalate  (cytoplasm)
   Genes: Ldhd
   MetaNetX MNXR100304

5. Glyoxylate oxidase
   Glyoxylate + H2O + NAD+ + 0.0422433 prot_Q8BVP2 -> 2 H+ + NADH + Oxalate  (cytoplasm)
   Genes: Ldhal6b
   MetaNetX MNXR100304

6. Glyoxylate oxidase
   Glyoxylate + H2O + NAD+ + 0.0212487 prot_A0A0N4SVV8 -> 2 H+ + NADH + Oxalate  (cytoplasm)
   Genes: Ldhb
   MetaNetX MNXR100304

7. Glyoxylate oxidase
   Glyoxylate + H2O + NAD+ + 0.0252944 prot_D3YVR7 -> 2 H+ + NADH + Oxalate  (cytoplasm)
   Genes: Ldhc
   MetaNetX MNXR100304

8. Glycolate dehydrogenase (NADP), EC 1.1.1.79
   Glyoxylate + H+ + NADPH + 816.787 prot_B0R075 -> Glycolate + NADP+  (cytoplasm)
   Genes: Grhpr
   Rhea 10992, 10993; KEGG R00465; MetaNetX MNXR100332

9. Glycolate dehydrogenase (NADP), mitochondrial, EC 1.1.1.79
   Glyoxylate [mitochondrion] + H+ [mitochondrion] + NADPH [mitochondrion] + 0.912804 prot_standard [cytoplasm] -> Glycolate [mitochondrion] + NADP+ [mitochondrion]
   Rhea 10992, 10993; KEGG R00465; MetaNetX MNXR100332

10. (S)-2-hydroxy-acid oxidase, EC 1.1.3.15
   Glycolate [peroxisome] + Oxygen [peroxisome] + 0.344311 prot_Q3UNU6 [cytoplasm] -> Glyoxylate [peroxisome] + Hydrogen Peroxide [peroxisome]
   Genes: Hao2
   Rhea 25311, 25312; KEGG R00475; MetaNetX MNXR100338

11. Glyoxylate oxidase, peroxisomal, EC 1.2.3.5
   Glyoxylate [peroxisome] + H2O [peroxisome] + Oxygen [peroxisome] + 13.7219 prot_Q3UEE8 [cytoplasm] -> Hydrogen Peroxide [peroxisome] + H+ [peroxisome] + Oxalate [peroxisome]
   Genes: Hao1
   Rhea 14837, 14838; KEGG R00466; MetaNetX MNXR100305

12. Glyoxylate oxidase, peroxisomal, EC 1.2.3.5
   Glyoxylate [peroxisome] + H2O [peroxisome] + Oxygen [peroxisome] + 12.9428 prot_Q3UNU6 [cytoplasm] -> Hydrogen Peroxide [peroxisome] + H+ [peroxisome] + Oxalate [peroxisome]
   Genes: Hao2
   Rhea 14837, 14838; KEGG R00466; MetaNetX MNXR100305

13. (S)-2-hydroxy-acid oxidase, EC 1.1.3.15
   Glycolate [peroxisome] + Oxygen [peroxisome] + 0.365037 prot_Q3UEE8 [cytoplasm] -> Glyoxylate [peroxisome] + Hydrogen Peroxide [peroxisome]
   Genes: Hao1
   Rhea 25311, 25312; KEGG R00475; MetaNetX MNXR100338

14. Hydroxypyruvate decarboxylase, EC 4.1.1.40
   H+ + 3-Hydroxypyruvate + 0.912804 prot_standard -> CO2 + Glycolaldehyde  (cytoplasm)
   Rhea 20561, 20562; KEGG R01393; MetaNetX MNXR100700

15. D-Fructose 1-phosphate D-glyceraldehyde-3-phosphate-lyase (reversible), EC 4.1.2.19
   Dihydroxyacetone Phosphate + Glycolaldehyde + 6266.67 prot_A6ZI44 -> D-Xylulose 1-Phosphate  (cytoplasm)
   Genes: Aldoa
   KEGG R01785; MetaNetX MNXR99462

16. D-Fructose 1-phosphate D-glyceraldehyde-3-phosphate-lyase, EC 4.1.2.19
   0.209939 prot_A6ZI44 + D-Xylulose 1-Phosphate -> Dihydroxyacetone Phosphate + Glycolaldehyde  (cytoplasm)
   Genes: Aldoa
   KEGG R01785; MetaNetX MNXR99462

17. D-Fructose 1-phosphate D-glyceraldehyde-3-phosphate-lyase (reversible), EC 4.1.2.19
   Dihydroxyacetone Phosphate + Glycolaldehyde + 5489.03 prot_Q3TJ66 -> D-Xylulose 1-Phosphate  (cytoplasm)
   Genes: Aldob
   KEGG R01785; MetaNetX MNXR99462

18. D-Fructose 1-phosphate D-glyceraldehyde-3-phosphate-lyase, EC 4.1.2.19
   0.183887 prot_Q3TJ66 + D-Xylulose 1-Phosphate -> Dihydroxyacetone Phosphate + Glycolaldehyde  (cytoplasm)
   Genes: Aldob
   KEGG R01785; MetaNetX MNXR99462

19. D-Fructose 1-phosphate D-glyceraldehyde-3-phosphate-lyase (reversible), EC 4.1.2.19
   Dihydroxyacetone Phosphate + Glycolaldehyde + 5471.53 prot_P05063 -> D-Xylulose 1-Phosphate  (cytoplasm)
   Genes: Aldoc
   KEGG R01785; MetaNetX MNXR99462

20. D-Fructose 1-phosphate D-glyceraldehyde-3-phosphate-lyase, EC 4.1.2.19
   0.183301 prot_P05063 + D-Xylulose 1-Phosphate -> Dihydroxyacetone Phosphate + Glycolaldehyde  (cytoplasm)
   Genes: Aldoc
   KEGG R01785; MetaNetX MNXR99462

21. Glycolaldehyde dehydrogenase, EC 1.2.1.21
   Glycolaldehyde + H2O + NAD+ + 0.486927 prot_B7ZN13 -> Glycolate + 2 H+ + NADH  (cytoplasm)
   Genes: Aldh3a1
   Rhea 20001, 20002; KEGG R01333; MetaNetX MNXR100060

22. Glycolaldehyde dehydrogenase, EC 1.2.1.21
   Glycolaldehyde + H2O + NAD+ + 3.24983 prot_Q3UIA4 -> Glycolate + 2 H+ + NADH  (cytoplasm)
   Genes: Aldh1a3
   Rhea 20001, 20002; KEGG R01333; MetaNetX MNXR100060

23. Glycolaldehyde dehydrogenase, EC 1.2.1.21
   Glycolaldehyde + H2O + NAD+ + 12.3919 prot_A7VL18 -> Glycolate + 2 H+ + NADH  (cytoplasm)
   Genes: Aldh9a1
   Rhea 20001, 20002; KEGG R01333; MetaNetX MNXR100060

24. Glycolaldehyde dehydrogenase, EC 1.2.1.21
   Glycolaldehyde + H2O + NAD+ + 3.27697 prot_Q62148 -> Glycolate + 2 H+ + NADH  (cytoplasm)
   Genes: Aldh1a2
   Rhea 20001, 20002; KEGG R01333; MetaNetX MNXR100060

25. Glycolaldehyde dehydrogenase, EC 1.2.1.21
   Glycolaldehyde + H2O + NAD+ + 5.12172 prot_B1ATI0 -> Glycolate + 2 H+ + NADH  (cytoplasm)
   Genes: Aldh3a2
   Rhea 20001, 20002; KEGG R01333; MetaNetX MNXR100060

26. Glycolaldehyde dehydrogenase, EC 1.2.1.21
   Glycolaldehyde + H2O + NAD+ + 0.630674 prot_A0A087WS45 -> Glycolate + 2 H+ + NADH  (cytoplasm)
   Genes: Aldh3b3
   Rhea 20001, 20002; KEGG R01333; MetaNetX MNXR100060

27. Glycolaldehyde dehydrogenase, EC 1.2.1.21
   Glycolaldehyde + H2O + NAD+ + 12.2646 prot_E9Q3E1 -> Glycolate + 2 H+ + NADH  (cytoplasm)
   Genes: Aldh3b2
   Rhea 20001, 20002; KEGG R01333; MetaNetX MNXR100060

28. Glycolaldehyde dehydrogenase, EC 1.2.1.21
   Glycolaldehyde + H2O + NAD+ + 1.68194 prot_Q3TX25 -> Glycolate + 2 H+ + NADH  (cytoplasm)
   Genes: Aldh3b1
   Rhea 20001, 20002; KEGG R01333; MetaNetX MNXR100060

29. Glycolaldehyde dehydrogenase, EC 1.2.1.21
   Glycolaldehyde + H2O + NAD+ + 12.6083 prot_P24549 -> Glycolate + 2 H+ + NADH  (cytoplasm)
   Genes: Aldh1a1
   Rhea 20001, 20002; KEGG R01333; MetaNetX MNXR100060

30. Glycolaldehyde dehydrogenase, EC 1.2.1.21
   Glycolaldehyde + H2O + NAD+ + 3.11991 prot_E9Q1G1 -> Glycolate + 2 H+ + NADH  (cytoplasm)
   Genes: Aldh7a1
   Rhea 20001, 20002; KEGG R01333; MetaNetX MNXR100060

31. Hydroxypyruvate decarboxylase, mitochondria, EC 4.1.1.40
   H+ [mitochondrion] + 3-Hydroxypyruvate [mitochondrion] + 0.912804 prot_standard [cytoplasm] -> CO2 [mitochondrion] + Glycolaldehyde [mitochondrion]
   Rhea 20561, 20562; KEGG R01393; MetaNetX MNXR100700

32. Glycolaldehyde dehydrogenase, mitochondrial, EC 1.2.1.21
   Glycolaldehyde [mitochondrion] + H2O [mitochondrion] + NAD+ [mitochondrion] + 1.7579 prot_A0A1Y7VJ32 [cytoplasm] -> Glycolate [mitochondrion] + 2 H+ [mitochondrion] + NADH [mitochondrion]
   Genes: Aldh6a1
   Rhea 20001, 20002; KEGG R01333; MetaNetX MNXR100060

33. Glycolaldehyde dehydrogenase, mitochondrial, EC 1.2.1.21
   Glycolaldehyde [mitochondrion] + H2O [mitochondrion] + NAD+ [mitochondrion] + 0.225314 prot_B2RS41 [cytoplasm] -> Glycolate [mitochondrion] + 2 H+ [mitochondrion] + NADH [mitochondrion]
   Genes: Aldh5a1
   Rhea 20001, 20002; KEGG R01333; MetaNetX MNXR100060

34. Glycolaldehyde dehydrogenase, mitochondrial, EC 1.2.1.21
   Glycolaldehyde [mitochondrion] + H2O [mitochondrion] + NAD+ [mitochondrion] + 0.113814 prot_Q6P9Q7 [cytoplasm] -> Glycolate [mitochondrion] + 2 H+ [mitochondrion] + NADH [mitochondrion]
   Genes: Aldh4a1
   Rhea 20001, 20002; KEGG R01333; MetaNetX MNXR100060

35. Glycolaldehyde dehydrogenase, mitochondrial, EC 1.2.1.21
   Glycolaldehyde [mitochondrion] + H2O [mitochondrion] + NAD+ [mitochondrion] + 3.85007 prot_D3Z0B4 [cytoplasm] -> Glycolate [mitochondrion] + 2 H+ [mitochondrion] + NADH [mitochondrion]
   Genes: Aldh18a1
   Rhea 20001, 20002; KEGG R01333; MetaNetX MNXR100060

36. Glycolaldehyde dehydrogenase, mitochondrial, EC 1.2.1.21
   Glycolaldehyde [mitochondrion] + H2O [mitochondrion] + NAD+ [mitochondrion] + 0.115055 prot_A0A0G2JF60 [cytoplasm] -> Glycolate [mitochondrion] + 2 H+ [mitochondrion] + NADH [mitochondrion]
   Genes: Aldh2
   Rhea 20001, 20002; KEGG R01333; MetaNetX MNXR100060

37. Glycolaldehyde dehydrogenase, mitochondrial, EC 1.2.1.21
   Glycolaldehyde [mitochondrion] + H2O [mitochondrion] + NAD+ [mitochondrion] + 13.3225 prot_Q9CZS1 [cytoplasm] -> Glycolate [mitochondrion] + 2 H+ [mitochondrion] + NADH [mitochondrion]
   Genes: Aldh1b1
   Rhea 20001, 20002; KEGG R01333; MetaNetX MNXR100060

38. Hydroxypyruvate Reductase (NADH)
   3 H+ + 2 3-Hydroxypyruvate + NADH + 0.0252944 prot_D3YVR7 -> 2 (S)-Glycerate + NAD+  (cytoplasm)
   Genes: Ldhc

39. Hydroxypyruvate Reductase (NADH)
   3 H+ + 2 3-Hydroxypyruvate + NADH + 0.00960148 prot_Q7TNG8 -> 2 (S)-Glycerate + NAD+  (cytoplasm)
   Genes: Ldhd

40. Hydroxypyruvate Reductase (NADH)
   3 H+ + 2 3-Hydroxypyruvate + NADH + 0.0212487 prot_A0A0N4SVV8 -> 2 (S)-Glycerate + NAD+  (cytoplasm)
   Genes: Ldhb

41. Hydroxypyruvate Reductase (NADH)
   3 H+ + 2 3-Hydroxypyruvate + NADH + 0.0422433 prot_Q8BVP2 -> 2 (S)-Glycerate + NAD+  (cytoplasm)
   Genes: Ldhal6b

42. Hydroxypyruvate Reductase (NADH)
   3 H+ + 2 3-Hydroxypyruvate + NADH + 0.0221931 prot_A0A1B0GQX5 -> 2 (S)-Glycerate + NAD+  (cytoplasm)
   Genes: Ldha

43. Hydroxypyruvate Reductase (NADH)
   3 H+ + 2 3-Hydroxypyruvate + NADH + 0.0212487 prot_A0A0N4SVV8 + 0.0221931 prot_A0A1B0GQX5 -> 2 (S)-Glycerate + NAD+  (cytoplasm)
   Genes: Ldhb and Ldha

44. Hydroxypyruvate reductase (NADPH), EC 1.1.1.79, 1.1.1.81
   H+ + 3-Hydroxypyruvate + NADPH + 79.2663 prot_B0R075 -> D-Glycerate + NADP+  (cytoplasm)
   Genes: Grhpr
   Rhea 18657, 18658; KEGG R01392; MetaNetX MNXR100336

45. Glycerate kinase, EC 2.7.1.165, 2.7.1.31
   ATP + D-Glycerate + 0.912804 prot_standard -> 2-Phospho-D-Glycerate + ADP + H+  (cytoplasm)
   Rhea 27377, 27378; KEGG R08572; MetaNetX MNXR100329

46. Ketohexokinase (D-xylulose)
   ATP + 1.32296 prot_Q9CPP1 + D-Xylulose -> ADP + H+ + D-Xylulose 1-Phosphate  (cytoplasm)
   Genes: Khk
   MetaNetX MNXR100937

Genes: Aldoa, Aldob, Aldoc, Aldh3a1, Aldh1a3, Aldh9a1, Aldh1a2, Aldh3a2, Aldh3b3, Aldh3b2, Aldh3b1, Aldh1a1, Aldh7a1, Aldh6a1, Aldh5a1, Aldh4a1, Aldh18a1, Aldh2, Aldh1b1, Ldha, Uevld, Ldhb, Ldhd, Ldhal6b, Ldhc, Hao1, Hao2, Grhpr, Khk

Subsystem: Glyoxylate and dicarboxylate metabolism